Organism: Saccharomyces cerevisiae
Category: Metabolic

Description:
The biosynthesis of cardiolipin (CL) begins in the endoplasmic reticulum. Glycerone phosphate interacts with an NADPH resulting in the release of NADP and glycerol 3-phosphate. Glycerol 3-phosphate reacts with glycerol-3-phosphate O-acyltransferase resulting in the release of 1-acyl-sn-glycerol 3-phosphate (lysophosphatidic acid or LysoPA). The resulting compound reacts with an acyl-CoA via lysophosphatidate acyltransferase, resulting in the release of a phosphatidic acid (PA or 1,2-diacyl-sn-glycerol 3-phosphate). Phosphatidic acid is transported to the mitochondrial outer membrane. Once in, it gets transported into the mitochondrial inner membrane. The phosphatidic acid reacts with cytidine triphosphate through a phosphatidate cytidyltransferase resulting in the release of a CDP-diacylglycerol (CDP-DG). The resulting compound reacts with a glycerol 3-phosphate through a CDP-diacylglycerol-glycerol-3-phosphate 3-phosphatidyltransferase resulting in the release of cytidine monophosphate and phosphatidylglycerophosphate (PGP). PGP reacts with phosphatidylglycerophosphatase GEP4 resulting in the release of phosphatidylglycerol (PG). PG reacts with a CDP-DG through a cardiolipin synthase resulting in the release of CL and cytidine monophosphate. Cardiolipin remodelling begins with the removal of an acyl chain to form 1-monolysocardiolipin (1-MLCL) via the lipase Cld1p. This is followed by the enzyme Taz1p transferring an acyl chain from a phospholipid (e.g. phosphatidylcholine) to reform cardiolipin.

Proteins:
Glycerol-3-phosphate O-acyltransferase 2 (GPT2, P36148); Glycerol-3-phosphate O-acyltransferase 1 (SCT1, P32784); acyl-CoA:lyso-phospholipid acyltransferase (ALE1, Q08548); Probable 1-acyl-sn-glycerol-3-phosphate acyltransferase (SLC1, P33333); Lipase 4 (TGL4, P36165); Lysophosphatidic acid:oleoyl-CoA acyltransferase 1 (LOA1, Q06508); Lipase 5 (TGL5, Q12043); CDP-diacylglycerol--glycerol-3-phosphate 3-phosphatidyltransferase (PGS1, P25578); Phosphatidate cytidylyltransferase, mitochondrial (TAM41, P53230); Phosphatidylglycerophosphatase GEP4, mitochondrial (GEP4, P38812); Protein UPS1, mitochondrial (UPS1, Q05776); Mitochondrial distribution and morphology protein 34 (MDM34, P53083); Phosphatidate cytidylyltransferase (CDS1, P38221); Mitochondrial distribution and morphology protein 35 (MDM35, O60200); Maintenance of mitochondrial morphology protein 1 (MMM1, P41800); Mitochondrial distribution and morphology protein 10 (MDM10, P18409); Mitochondrial distribution and morphology protein 12 (MDM12, Q92328); Cardiolipin synthase (CMP-forming) (CRD1, Q07560); lipase Cldp1 (CENPK1137D_3078, N1P9W4); transacylase Taz1p (CENPK1137D_1833, N1NWI7)

Metabolites:
(2E)-Hexadecenoyl-CoA; 1-MLCL(0:0/16:0/16:0/16:0); 1-palmitoylglycerol 3-phosphate; 2-MLCL(16:0/16:0/16:0/0:0); CDP-DG(15:1(9Z)/15:1(11Z)); CDP-DG(16:0/16:0); CL(15:1(9Z)/15:1(11Z)/16:0/22:1(11Z)); Coenzyme A; Cytidine monophosphate; Cytidine triphosphate; Glycerol 3-phosphate; Glycerone phosphate; Hydrogen Ion; NADP; NADPH; PA(15:1(9Z)/15:1(11Z)); PG(15:1(9Z)/15:1(11Z)); PGP(15:1(9Z)/15:1(11Z)); Palmityl-CoA; Phosphate; Pyrophosphate; Water

Reactions and transport:
1. Hydrogen Ion + Glycerone phosphate + NADPH => NADP + Glycerol 3-phosphate
2. (2E)-Hexadecenoyl-CoA + Glycerol 3-phosphate => Coenzyme A + 1-palmitoylglycerol 3-phosphate; catalysed by Glycerol-3-phosphate O-acyltransferase (GPT2, SCT1)
3. Palmityl-CoA + 1-palmitoylglycerol 3-phosphate => Coenzyme A + PA(15:1(9Z)/15:1(11Z)); catalysed by oleoyl-CoA: lysophosphatidate acyltransferase (LOA1, ALE1, TGL4, SLC1, TGL5)
4. Transport: PA(15:1(9Z)/15:1(11Z)) [Mitochondrial Outer Membrane] => PA(15:1(9Z)/15:1(11Z)) [Inner Membrane]; transporter: Ups1/Mdm35p heterodimer (UPS1, MDM35)
5. Transport: PA(15:1(9Z)/15:1(11Z)) [Endoplasmic Reticulum] => PA(15:1(9Z)/15:1(11Z)) [Mitochondrial Outer Membrane]; transporter: ERMES COMPLEX (MMM1, MDM12, MDM10, MDM34)
6. PA(15:1(9Z)/15:1(11Z)) + Cytidine triphosphate + Hydrogen Ion => CDP-DG(15:1(9Z)/15:1(11Z)) + Pyrophosphate; catalysed by Phosphatidate cytidylyltransferase (CDS1, TAM41); EC 2.7.7.41
7. CDP-DG(15:1(9Z)/15:1(11Z)) + Glycerol 3-phosphate => Cytidine monophosphate + Hydrogen Ion + PGP(15:1(9Z)/15:1(11Z)); catalysed by CDP-diacylglycerol--glycerol-3-phosphate 3-phosphatidyltransferase (PGS1); EC 2.7.8.5
8. Water + PGP(15:1(9Z)/15:1(11Z)) => PG(15:1(9Z)/15:1(11Z)) + Phosphate; catalysed by Phosphatidylglycerophosphatase GEP4, mitochondrial (GEP4); EC 3.1.3.27
9. PG(15:1(9Z)/15:1(11Z)) + CDP-DG(16:0/16:0) => Cytidine monophosphate + Hydrogen Ion + CL(15:1(9Z)/15:1(11Z)/16:0/22:1(11Z)); catalysed by Cardiolipin synthase (CMP-forming) (CRD1); EC 2.7.8.41
10. CL(15:1(9Z)/15:1(11Z)/16:0/22:1(11Z)) => CL(15:1(9Z)/15:1(11Z)/16:0/22:1(11Z)) (the change is not specified)
11. CL(15:1(9Z)/15:1(11Z)/16:0/22:1(11Z)) => 1-MLCL(0:0/16:0/16:0/16:0); catalysed by lipase Cldp1 (CENPK1137D_3078)
12. 1-MLCL(0:0/16:0/16:0/16:0) => 2-MLCL(16:0/16:0/16:0/0:0)
13. 2-MLCL(16:0/16:0/16:0/0:0) => 2-MLCL(16:0/16:0/16:0/0:0) (the change is not specified)
14. 2-MLCL(16:0/16:0/16:0/0:0) => CL(15:1(9Z)/15:1(11Z)/16:0/22:1(11Z)); catalysed by transacylase Taz1p (CENPK1137D_1833)

Pathway: Cardiolipin Biosynthesis CL(15:1(9Z)/15:1(11Z)/16:0/22:1(11Z)) (SMP0011273, PW012131)